# beta-Alanine metabolism - Lysinibacillus sp. CD3-6
KEGG pathway lyc00410
Organism: Lysinibacillus sp. CD3-6 (Prokaryotes > Bacteria > Bacilli > Lysinibacillus)
The steps and any description are KEGG's general ones. This genome's genes are matched to them by orthology.
Class: Metabolism > Metabolism of other amino acids

[Pyrimidine degradation, uracil => beta-alanine, thymine => 3-aminoisobutanoate (module M00046, complete in this genome)]
(1) Uracil <=> 5,6-Dihydrouracil. 5,6-Dihydrouracil + NAD+ <=> Uracil + NADH + H+ (R00977, EC 1.3.1.1). Catalysed by dihydropyrimidine dehydrogenase (NAD+) subunit PreT: FH508_0008100; dihydropyrimidine dehydrogenase (NAD+) subunit PreA: preA (FH508_0008105).
(2) 5,6-Dihydrouracil <=> 3-Ureidopropionate. 5,6-Dihydrouracil + H2O <=> 3-Ureidopropionate (R02269, EC 3.5.2.2). Catalysed by dihydropyrimidinase: hydA (FH508_0008095).
(3) 3-Ureidopropionate <=> beta-Alanine. 3-Ureidopropionate + H2O <=> beta-Alanine + CO2 + Ammonia (R00905, EC 3.5.1.6). Catalysed by beta-ureidopropionase / N-carbamoyl-L-amino-acid hydrolase: FH508_0008090.
(4) New starting compound: Thymine => (R)-5,6-Dihydrothymine. (R)-5,6-Dihydrothymine + NAD+ <=> Thymine + NADH + H+ (R11026, EC 1.3.1.1). Catalysed by dihydropyrimidine dehydrogenase (NAD+) subunit PreT: FH508_0008100; dihydropyrimidine dehydrogenase (NAD+) subunit PreA: preA.
(5) (R)-5,6-Dihydrothymine => (R)-3-Ureidoisobutyrate. (R)-5,6-Dihydrothymine + H2O <=> (R)-3-Ureidoisobutyrate (R03055, EC 3.5.2.2). Catalysed by dihydropyrimidinase: hydA.
(6) (R)-3-Ureidoisobutyrate => (R)-3-Amino-2-methylpropanoate. (R)-3-Ureidoisobutyrate + H2O <=> (R)-3-Amino-2-methylpropanoate + CO2 + Ammonia (R04666, EC 3.5.1.6). Catalysed by beta-ureidopropionase / N-carbamoyl-L-amino-acid hydrolase: FH508_0008090.

[Further reactions]
Propanoyl-CoA <=> Propenoyl-CoA. Electron-transferring flavoprotein + Propanoyl-CoA <=> Reduced electron-transferring flavoprotein + Propenoyl-CoA (R04432, EC 1.3.8.1). Catalysed by butyryl-CoA dehydrogenase: FH508_0002560.
3-Oxopropanoate => Acetyl-CoA. 3-Oxopropanoate + CoA + NAD+ <=> Acetyl-CoA + CO2 + NADH + H+ (R00705, EC 1.2.1.18, 1.2.1.27). Catalysed by malonate-semialdehyde dehydrogenase (acetylating) / methylmalonate-semialdehyde dehydrogenase: FH508_0002220, FH508_0004315, FH508_0008080.
3-Oxopropanoate => Acetyl-CoA. 3-Oxopropanoate + CoA + NADP+ <=> Acetyl-CoA + CO2 + NADPH + H+ (R00706, EC 1.2.1.18). Catalysed by malonate-semialdehyde dehydrogenase (acetylating) / methylmalonate-semialdehyde dehydrogenase: FH508_0002220, FH508_0004315, FH508_0008080.
beta-Alanine => Pantothenate. ATP + (R)-Pantoate + beta-Alanine <=> AMP + Diphosphate + Pantothenate (R02473, EC 6.3.2.1). Catalysed by pantoate--beta-alanine ligase: panC (FH508_0008040).
L-Aspartate => beta-Alanine. L-Aspartate <=> beta-Alanine + CO2 (R00489, EC 4.1.1.11). Catalysed by aspartate 1-decarboxylase: panD (FH508_0008045).
3-Aminopropanal => beta-Alanine. 3-Aminopropanal + NAD+ + H2O <=> beta-Alanine + NADH + H+ (R00904, EC 1.2.1.3). Catalysed by aldehyde dehydrogenase (NAD+): FH508_0003850, FH508_0009475.
4-Aminobutyraldehyde => 4-Aminobutanoate. 4-Aminobutyraldehyde + NAD+ + H2O <=> 4-Aminobutanoate + NADH + H+ (R02549, EC 1.2.1.3). Catalysed by aldehyde dehydrogenase (NAD+): FH508_0003850, FH508_0009475.

[Modules complete in this genome]
Pyrimidine degradation, uracil => beta-alanine, thymine => 3-aminoisobutanoate (M00046)
